3-methylbutanol biosynthesis (engineered) in an organism or community that the file does not name
Subsystem of B_fragilis_NCTC9343 (cumbof/muODE), a genome-scale metabolic model of an organism or community that the file does not name. It holds 28 reactions and 8 genes.

- NAD + Ethanol <=> H+ + NADH + Acetaldehyde in the cytosol. Ethanol:NAD+ oxidoreductase (EC 1.1.1.1), encoded by NC_003228_3_203.
- NAD + D-erythro-3-Methylmalate => CO2 + NADH + 2-Oxobutyrate in the cytosol. (2R,3S)-3-methylmalate:NAD+ oxidoreductase (EC 1.1.1.85), encoded by NC_003228_3_3200.
- NAD + Glycerol <=> H+ + NADH + D-Glyceraldehyde in the cytosol. Glycerol:NAD+ oxidoreductase (EC 1.1.1.21), encoded by NC_003228_3_203 or NC_003228_3_2035 or NC_003228_3_722.
- H2O + Acetyl-CoA + 3-Methyl-2-oxobutanoate => H+ + CoA + 2-Isopropylmalate in the cytosol. acetyl-CoA:3-methyl-2-oxobutanoate C-acetyltransferase (thioester-hydrolysing, carboxymethyl-forming) (EC 2.3.3.13), encoded by NC_003228_3_3201 or NC_003228_3_3205.
- 2-Isopropylmalate <=> H2O + 2-Isopropylmaleate in the cytosol. 2-Isopropylmalate hydro-lyase (EC 4.2.1.33), encoded by NC_003228_3_3202 and NC_003228_3_3204.
- 3-Isopropylmalate <=> H2O + 2-Isopropylmaleate in the cytosol. 3-Isopropylmalate hydro-lyase (EC 4.2.1.33), encoded by NC_003228_3_3202 and NC_003228_3_3204.
- 2-Isopropylmalate <=> 3-Isopropylmalate in the cytosol. 3-isopropylmalate dehydratase (EC 4.2.1.33), encoded by NC_003228_3_3202 and NC_003228_3_3204.
- NAD + 3-Isopropylmalate <=> H+ + NADH + 2-isopropyl-3-oxosuccinate in the cytosol. 3-Isopropylmalate:NAD+ oxidoreductase (EC 1.1.1.85), encoded by NC_003228_3_3200.
- H+ + 2-isopropyl-3-oxosuccinate => CO2 + 4MOP in the cytosol. 2-Oxo-4-methyl-3-carboxypentanoate decarboxylation (EC 1.1.1.85), no gene assigned.
- H+ + 4MOP => CO2 + 3-Methylbutanal in the cytosol. 4-Methyl-2-oxopentanoate decarboxylase (EC 4.1.1.72), no gene assigned.
- NAD + Isoamyl alcohol <=> H+ + NADH + 3-Methylbutanal in the cytosol. 3-Methylbutanol:NAD(P) oxidoreductase (EC 1.1.1.1), encoded by NC_003228_3_203.
- NAD + 3-Isopropylmalate => CO2 + NADH + 4MOP in the cytosol. 3-isopropylmalate dehydrogenase (EC 1.1.1.85), encoded by NC_003228_3_3200.
- NAD + Retinol <=> H+ + NADH + Retinal in the cytosol. Retinol:NAD+ oxidoreductase (EC 1.1.1.1), encoded by NC_003228_3_203.
- NADH + Mevaldate => NAD + Mevalonic acid in the cytosol. (R)-Mevalonate:NAD+ oxidoreductase (EC 1.1.1.1), encoded by NC_003228_3_203.
- H+ + NADH + Propanal <=> NAD + Optal in the cytosol. Propane-1,3-diol:NAD+ 1-oxidoreductase (EC 1.1.1.202), encoded by NC_003228_3_203.
- NAD + 2-phenylethanol <=> H+ + NADH + alpha-Tolualdehyde in the cytosol. Phenylethylalcohol:NAD+ oxidoreductase (EC 1.1.1.1), encoded by NC_003228_3_203.
- H+ + 3MOP => CO2 + 2-Methylbutanal in the cytosol. (3S)-3-Methyl-2-oxopentanoate carboxy-lyase (EC 4.1.1.72), no gene assigned.
- NAD + Tyrosol <=> H+ + NADH + 4-Hydroxyphenylacetaldehyde in the cytosol. 4-Hydroxyphenylethanol:NAD+ oxidoreductase (EC 1.1.1.1), encoded by NC_003228_3_203.
- NAD + 5beta-Cholestane-3alpha,7alpha,26-triol <=> H+ + NADH + 3alpha,7alpha-Dihydroxy-5beta-cholestan-26-al in the cytosol. rxn03282 (EC 1.1.1.1), encoded by NC_003228_3_203.
- NAD + 3,4-Dihydroxyphenylethyleneglycol <=> H+ + NADH + 3,4-Dihydroxymandelaldehyde in the cytosol. 3,4-Dihydroxyphenylethyleneglycol:NAD+ oxidoreductase (EC 1.1.1.1), encoded by NC_003228_3_203.
- NAD + 1-Naphthalenemethanol <=> H+ + NADH + 1-Naphthaldehyde in the cytosol. 1-hydroxymethylnaphthalene:NAD+ oxidoreductase (EC 1.1.1.1), encoded by NC_003228_3_203.
- NAD + (2-Naphthyl)methanol <=> H+ + NADH + 2-Naphthaldehyde in the cytosol. (2-naphthyl)methanol:NAD+ oxidoreductase (EC 1.1.1.1), encoded by NC_003228_3_203.
- H+ + NADH + Chloral hydrate => H2O + NAD + Trichloroethanol in the cytosol. Trichloroethanol:NAD+ oxidoreductase (EC 1.1.1.1), encoded by NC_003228_3_203.
- H+ + NADH + Aldophosphamide <=> NAD + Alcophosphamide in the cytosol. alcophosphamide:NAD+ oxidoreductase (EC 1.1.1.1), encoded by NC_003228_3_203.
- NAD + 2-Phenyl-1,3-propanediol monocarbamate <=> H+ + NADH + 3-Carbamoyl-2-phenylpropionaldehyde in the cytosol. 2-phenyl-1,3-propanediol monocarbamate:NAD+ oxidoreductase (EC 1.1.1.1), encoded by NC_003228_3_203.
- NAD + 4-Hydroxy-5-phenyltetrahydro-1,3-oxazin-2-one <=> H+ + NADH + 5-Phenyl-1,3-oxazinane-2,4-dione in the cytosol. 4-hydroxy-5-phenyltetrahydro-1,3-oxazin-2-one:NAD+ oxidoreductase (EC 1.1.1.1), encoded by NC_003228_3_203.
- NAD + trans-3-Chloro-2-propene-1-ol <=> H+ + NADH + 3-Chloroallyl aldehyde in the cytosol. trans-3-Chloro-2-propene-1-ol:NAD+ oxidoreductase (EC 1.1.1.1), encoded by NC_003228_3_203.
- NAD + cis-3-Chloro-2-propene-1-ol <=> H+ + NADH + cis-3-Chloroallyl aldehyde in the cytosol. cis-3-Chloro-2-propene-1-ol:NAD+ oxidoreductase (EC 1.1.1.1), encoded by NC_003228_3_203.

Genes: NC_003228_3_203, NC_003228_3_3200, NC_003228_3_2035, NC_003228_3_722, NC_003228_3_3201, NC_003228_3_3205, NC_003228_3_3202, NC_003228_3_3204